Lipopolysaccharide biosynthesis in Geobacillus stearothermophilus ATCC 7953
Subsystem of AGORA 1.03 Geobacillus stearothermophilus ATCC 7953, a genome-scale metabolic model of Geobacillus stearothermophilus ATCC 7953. It holds 3 reactions and 3 genes.

1. heptosyltransferase IV (LPS core synthesis) (HEPT4), EC 2.4.1.56
   ADP-L-glycero-D-manno-heptose + glucosyl-glucosyl-galactosyl-glucosyl-inner core oligosaccharide lipid A -> ADP + core oligosaccharide lipid A + H+  (cytosol)
   Genes: g.241233.CDS.1831

2. 3-deoxy-manno-octulosonate cytidylyltransferase (KDOCT2), EC 2.7.7.38
   CTP + 3-Deoxy-D-manno-2-octulosonate -> CMP-3-deoxy-D-manno-octulosonate + Diphosphate  (cytosol)
   Genes: g.241233.CDS.2363

3. dTDP-4-dehydrorhamnose reductase, reversible (TDPDRRr)
   dTDP-4-dehydro-6-deoxy-L-mannose(2-) + H+ + NADPH <-> dTDP-L-rhamnose + NADP+  (cytosol)
   Genes: g.241233.CDS.532 or g.241233.CDS.532